De Novo Triacylglycerol Biosynthesis TG(i-24:0/8:0/i-21:0) (SMP0042825, PW043729)

Organism: Homo sapiens
Category: Metabolic

Summary
A triglyceride (TG, triacylglycerol, TAG, or triacylglyceride) is an ester derived from glycerol and three fatty acids. Triglycerides are the main constituents of body fat in humans and other animals, as well as vegetable fat. They are also present in the blood to enable the bidirectional transference of adipose fat and blood glucose from the liver, and are a major component of human skin oils. (Wikipedia) De novo biosynthesis of triglycerides is also known as the phosphatidic acid pathway, and it is mainly associated with the liver and adipose tissue. All membrane-localized enzymes are coloured dark green in the image. First, dihydroxyacetone phosphate (or glycerone phosphate) from glycolysis is used by the cytosolic enzyme glycerol-3-phosphate dehydrogenase [NAD(+)] to synthesize sn-glycerol 3-phosphate. Second, the mitochondrial outer membrane enzyme glycerol-3-phosphate acyltransferase esterifies an acyl-group to the sn-1 position of sn-glycerol 3-phosphate to form 1-acyl-sn-glycerol 3-phosphate (lysophosphatidic acid or LPA). The next three steps are localized to the endoplasmic reticulum membrane. The enzyme 1-acyl-sn-glycerol-3-phosphate acyltransferase converts LPA into phosphatidic acid (1,2-diacyl-sn-glycerol 3-phosphate) by esterifying an acyl-group to the sn-2 position of the glycerol backbone. Next, magnesium-dependent phosphatidate phosphatase catalyzes the conversion of phosphatidic acid into diacylglycerol. Last, the enzyme diacylglycerol O-acyltransferase synthesizes triacylglycerol from diacylglycerol and a fatty acyl-CoA.

Steps
1. NADH + Dihydroxyacetone phosphate + Hydrogen Ion => NAD + Glycerol 3-phosphate; catalysed by Glycerol-3-phosphate dehydrogenase [NAD(+)], cytoplasmic (GPD1)
2. Isotetracosanoyl-CoA + Glycerol 3-phosphate => Coenzyme A + LPA(i-24:0/0:0); catalysed by Glycerol-3-phosphate acyltransferase 1, mitochondrial (GPAM)
3. LPA(i-24:0/0:0) + Octanoyl-CoA => Coenzyme A + PA(i-24:0/8:0); catalysed by 1-acyl-sn-glycerol-3-phosphate acyltransferase alpha (AGPAT1)
4. Water + PA(i-24:0/8:0) => DG(i-24:0/8:0/0:0) + Phosphate; catalysed by Phosphatidate phosphatase LPIN1 (LPIN1)
5. DG(i-24:0/8:0/0:0) + Isoheneicosanoyl-CoA => Coenzyme A + TG(i-24:0/8:0/i-21:0); catalysed by Diacylglycerol O-acyltransferase 1 (DGAT1)

Linked pathways
Glycolysis via Dihydroxyacetone phosphate

Proteins
Glycerol-3-phosphate acyltransferase 1, mitochondrial (GPAM, Q9HCL2); Glycerol-3-phosphate dehydrogenase [NAD(+)], cytoplasmic (GPD1, P21695); 1-acyl-sn-glycerol-3-phosphate acyltransferase alpha (AGPAT1, Q99943); Diacylglycerol O-acyltransferase 1 (DGAT1, O75907); Phosphatidate phosphatase LPIN1 (LPIN1, Q14693)

Metabolites
Coenzyme A; DG(i-24:0/8:0/0:0); Dihydroxyacetone phosphate; Glycerol 3-phosphate; Hydrogen Ion; Isoheneicosanoyl-CoA; Isotetracosanoyl-CoA; LPA(i-24:0/0:0); NAD; NADH; Octanoyl-CoA; PA(i-24:0/8:0); Phosphate; TG(i-24:0/8:0/i-21:0); Water

References
PMID 18238778, PMID 21873652, PMID 16214399, PMID 8944226, PMID 24549054, PMID 7772607, PMID 14702039, PMID 17974005